Amino sugar and nucleotide sugar metabolism in Borrelia duttonii Ly
Subsystem of 412419.20 (emmamglass/PATHGENN), a genome-scale metabolic model of Borrelia duttonii Ly. It holds 9 reactions and 9 genes.
The model file names no subsystems; reactions are grouped by the subsystem or pathway that their identifiers have in BiGG, VMH, KEGG or MetaCyc, so a group may be only a fragment of its pathway.
Gene identifiers with a prefix, such as bdu:BDU_8, appear to be sequence matches in KEGG and can belong to other species.

1. chitobiose N-acetylglucosaminohydrolase, EC 3.2.1.52
   H2O + Chitobiose <=> 2 N-Acetyl-beta-D-glucosamine  (cytosol)
   Genes: bdu:BDU_8 or bdu:BDU_623

2. Protein-N(pai)-phosphohistidine:sugar N(pai)-phosphotransferase, EC 2.7.1.69
   N-Acetyl-beta-D-glucosamine + Protein N-pros-phosphohistidine <=> N-Acetyl-D-glucosamine 6-phosphate + Protein histidine  (cytosol)
   Genes: bdu:BDU_838

3. N-Acetyl-D-glucosamine-6-phosphate amidohydrolase, EC 3.5.1.25
   N-Acetyl-D-glucosamine 6-phosphate + H2O <=> Acetate + D-Glucosamine phosphate  (cytosol)
   Genes: bdu:BDU_152

4. D-Glucosamine-6-Phosphate Aminohydrolase (Ketol Isomerizing), EC 3.5.99.6
   H2O + D-Glucosamine phosphate <=> NH3 + 6-O-phosphonato-beta-D-fructofuranose  (cytosol)
   Genes: bdu:BDU_153

5. N-Acetyl-D-glucosamine 6-phosphate 2-epimerase, EC 5.1.3.9
   N-Acetyl-D-glucosamine 6-phosphate <=> N-Acetylmannosamine 6-phosphate  (cytosol)
   Genes: bdu:BDU_647

6. Protein-N(pai)-phosphohistidine:sugar N(pai)-phosphotransferase, EC 2.7.1.69
   N-Acetylmuramate + Protein N-pros-phosphohistidine <=> 2-acetamido-3-O-[(1R)-1-carboxylatoethyl]-2-deoxy-6-O-phosphonato-beta-D-glucopyranose + Protein histidine  (cytosol)
   Genes: bdu:BDU_561

7. UDP-N-acetylmuramate:NADP+ oxidoreductase, EC 1.1.1.158, 1.3.1.98
   UDP-MurNAc + NADP <=> UDP-N-acetylglucosamine enolpyruvate + NADPH + H+  (cytosol)
   Genes: bdu:BDU_599

8. UDP-N-acetylmuramate:NADP+ oxidoreductase, EC 1.1.1.158, 1.3.1.98
   UDP-MurNAc + NAD <=> NADH + H+ + UDP-N-acetylglucosamine enolpyruvate  (cytosol)
   Genes: bdu:BDU_599

9. Phosphoenolpyruvate:Udp-N-Acetyl-D-Glucosamine 1-Carboxyvinyl-Transferase, EC 2.5.1.7
   UDP-N-acetylglucosamine + Phosphoenolpyruvate => UDP-N-acetylglucosamine enolpyruvate + Phosphate  (cytosol)
   Genes: bdu:BDU_476